Transport in Clostridium chauvoei
Subsystem of 46867.0 (lanl/friendlyNets), a genome-scale metabolic model of Clostridium chauvoei. It holds 107 reactions and 81 genes.
The model file names no subsystems; reactions are grouped by the subsystem or pathway that their identifiers have in BiGG, VMH, KEGG or MetaCyc, so a group may be only a fragment of its pathway.

1. D-galactose transport via ABC system (rxn05162_c0)
   Galactose [extracellular space] + H2O [cytosol] + ATP [cytosol] -> Galactose [cytosol] + ADP [cytosol] + Phosphate [cytosol] + H+ [cytosol]
   Genes: mglA [WP_079481423.1] or mglC [WP_079481422.1] or BTM20_RS08340 [WP_021875865.1] or BTM20_RS08370 [WP_021875872.1]

2. L-methionine R-oxide transport via ABC system (rxn05614_c0)
   L-methionine R-oxide [extracellular space] + H2O [cytosol] + ATP [cytosol] -> L-methionine R-oxide [cytosol] + ADP [cytosol] + Phosphate [cytosol] + H+ [cytosol]
   Genes: BTM20_RS10795 [WP_021876352.1] and BTM20_RS10790 [WP_021876351.1]

3. Lead (Pb+2) ABC transporter (rxn10344_c0)
   Pb [cytosol] + H2O [cytosol] + ATP [cytosol] -> Pb [extracellular space] + ADP [cytosol] + Phosphate [cytosol] + H+ [cytosol]
   Genes: BTM20_RS12700 [WP_021874528.1] or BTM20_RS04110 [WP_079481169.1]

4. arsenobetaine transport in via proton symport (rxn05505_c0)
   H+ [extracellular space] + ARSENOBETAINE [extracellular space] <-> ARSENOBETAINE [cytosol] + H+ [cytosol]
   Genes: BTM20_RS09695 [WP_021876140.1]

5. oligopeptide-transporting ATPase (rxn05542_c0), EC 3.6.3.23, 3.A.1.5.-
   L-alanylglycine [extracellular space] + H2O [cytosol] + ATP [cytosol] -> L-alanylglycine [cytosol] + ADP [cytosol] + Phosphate [cytosol] + H+ [cytosol]
   Genes: BTM20_RS12515 [WP_021874490.1]

6. Dipeptide transport via ABC system (ala-thr) (rxn05545_c0), EC 3.A.1.5.-
   ala-L-Thr-L [extracellular space] + H2O [cytosol] + ATP [cytosol] -> ala-L-Thr-L [cytosol] + ADP [cytosol] + Phosphate [cytosol] + H+ [cytosol]
   Genes: BTM20_RS12515 [WP_021874490.1]

7. Transport of putrescine, extracellular (rxn05687_c0)
   Putrescine [extracellular space] + H+ [extracellular space] -> H+ [cytosol] + Putrescine [cytosol]
   Genes: potE [WP_021876387.1]

8. putrescine/ornithine antiporter (periplasm) (rxn09214_c0)
   Ornithine [cytosol] + Putrescine [extracellular space] <-> Ornithine [extracellular space] + Putrescine [cytosol]
   Genes: potE [WP_021876387.1]

9. arginine/ornithine antiporter (periplasm) (rxn08153_c0)
   L-Arginine [extracellular space] + Ornithine [cytosol] <-> Ornithine [extracellular space] + L-Arginine [cytosol]
   Genes: BTM20_RS04800 [WP_021875167.1]

10. Dipeptide transport via ABC system (ala-glu) (rxn05541_c0), EC 3.A.1.5.-
   ala-L-glu-L [extracellular space] + H2O [cytosol] + ATP [cytosol] -> ala-L-glu-L [cytosol] + ADP [cytosol] + Phosphate [cytosol] + H+ [cytosol]
   Genes: BTM20_RS12515 [WP_021874490.1]

11. salicin transport via PEP:Pyr PTS (rxn05647_c0)
   Salicin [extracellular space] + Phosphoenolpyruvate [cytosol] <-> Salicin-6P [cytosol] + Pyruvate [cytosol]
   Genes: ptsP [WP_021876983.1]

12. D-glucosamine transport via PEP:Pyr PTS (rxn05569_c0)
   GLUM [extracellular space] + Phosphoenolpyruvate [cytosol] <-> D-Glucosamine phosphate [cytosol] + Pyruvate [cytosol]
   Genes: ptsP [WP_021876983.1]

13. D-fructose transport via PEP:Pyr PTS (rxn05560_c0)
   D-Fructose [extracellular space] + Phosphoenolpyruvate [cytosol] <-> D-fructose-1-phosphate [cytosol] + Pyruvate [cytosol]
   Genes: ptsP [WP_021876983.1]

14. mannitol transport via PEP:Pyr PTS (rxn05617_c0)
   D-Mannitol [extracellular space] + Phosphoenolpyruvate [cytosol] <-> D-mannitol-1-phosphate [cytosol] + Pyruvate [cytosol]
   Genes: ptsP [WP_021876983.1]

15. maltose transport via PEP:Pyr PTS (rxn05607_c0)
   Maltose [extracellular space] + Phosphoenolpyruvate [cytosol] <-> maltose-6-phosphate [cytosol] + Pyruvate [cytosol]
   Genes: BTM20_RS10935 [WP_021876380.1] or ptsP [WP_021876983.1] or BTM20_RS10935 [WP_021876380.1]

16. sucrose transport via PEP:Pyr PTS (rxn05655_c0)
   Sucrose [extracellular space] + Phosphoenolpyruvate [cytosol] <-> 6-Phosphosucrose [cytosol] + Pyruvate [cytosol]
   Genes: BTM20_RS09915 [WP_021876182.1] or BTM20_RS09915 [WP_021876182.1] or ptsP [WP_021876983.1]

17. Galactitol transport via PEP:Pyr PTS (rxn05567_c0)
   Dulcose [extracellular space] + Phosphoenolpyruvate [cytosol] <-> Galactitol 1-phosphate [cytosol] + Pyruvate [cytosol]
   Genes: ptsP [WP_021876983.1]

18. N-Acetyl-D-glucosamine transport via PEP:Pyr PTS (rxn05485_c0)
   N-Acetyl-D-glucosamine [extracellular space] + Phosphoenolpyruvate [cytosol] <-> Pyruvate [cytosol] + N-Acetyl-D-glucosamine 6-phosphate [cytosol]
   Genes: ptsP [WP_021876983.1]

19. arbutin transport via PEP:Pyr PTS (rxn05501_c0)
   Ursin [extracellular space] + Phosphoenolpyruvate [cytosol] <-> Arbutin-6P [cytosol] + Pyruvate [cytosol]
   Genes: ptsP [WP_021876983.1]

20. D-sorbitol transport via PEP:Pyr PTS (periplasm) (rxn09242_c0)
   Sorbitol [extracellular space] + Phosphoenolpyruvate [cytosol] <-> Sorbitol 6-phosphate [cytosol] + Pyruvate [cytosol]
   Genes: ptsP [WP_021876983.1]

21. D-mannose transport via PEP:Pyr PTS (rxn05610_c0)
   D-Mannose [extracellular space] + Phosphoenolpyruvate [cytosol] <-> D-mannose-6-phosphate [cytosol] + Pyruvate [cytosol]
   Genes: ptsP [WP_021876983.1]

22. D-glucose transport via PEP:Pyr PTS (rxn05226_c0)
   D-Glucose [extracellular space] + Phosphoenolpyruvate [cytosol] <-> Pyruvate [cytosol] + D-glucose-6-phosphate [cytosol]
   Genes: BTM20_RS06945 [WP_021875588.1] or ptsP [WP_021876983.1] or BTM20_RS10935 [WP_021876380.1] or BTM20_RS10935 [WP_021876380.1] or BTM20_RS01555 [WP_021877021.1] or BTM20_RS00250 [WP_021876676.1]

23. trehalose transport via PEP:Pyr PTS (rxn02005_c0)
   TRHL [extracellular space] + Phosphoenolpyruvate [cytosol] <-> Trehalose 6-phosphate [cytosol] + Pyruvate [cytosol]
   Genes: ptsP [WP_021876983.1]

24. cellobiose transport via PEP:Pyr PTS (rxn05518_c0)
   CELB [extracellular space] + Phosphoenolpyruvate [cytosol] <-> Pyruvate [cytosol] + cellobiose 6-phoshate [cytosol]
   Genes: BTM20_RS06080 [WP_021875422.1] or BTM20_RS02210 [WP_079481674.1] or WP_021874579.1 or BTM20_RS02170 [WP_079481680.1] or BTM20_RS02200 [WP_079481895.1] or BTM20_RS12290 [WP_079481646.1]

25. Cadmium-translocating P-type ATPase (rxn05516_c0), EC 3.6.3.3, 3.6.3.46, 3.A.3.-.-
   Cd2+ [cytosol] + H2O [cytosol] + ATP [cytosol] -> Cd2+ [extracellular space] + ADP [cytosol] + Phosphate [cytosol] + H+ [cytosol]
   Genes: BTM20_RS12700 [WP_021874528.1] or BTM20_RS04110 [WP_079481169.1]

26. Cob(1)alamin transport via ABC system (periplasm) (rxn08192_c0), EC 3.6.3.33
   Cbl [extracellular space] + H2O [cytosol] + ATP [cytosol] -> Cbl [cytosol] + ADP [cytosol] + Phosphate [cytosol] + H+ [cytosol]
   Genes: BTM20_RS09805 [WP_079481497.1] or BTM20_RS09815 [WP_021876162.1] or BTM20_RS09810 [WP_079481498.1]

27. Na+/glutamate symport (rxn05298_c0)
   L-Glutamate [extracellular space] + Na+ [extracellular space] <-> Na+ [cytosol] + L-Glutamate [cytosol]
   Genes: BTM20_RS00490 [WP_021876721.1] or BTM20_RS07075 [WP_079481338.1]

28. GLUt2 (rxn05297_c0)
   L-Glutamate [extracellular space] + H+ [extracellular space] <-> L-Glutamate [cytosol] + H+ [cytosol]
   Genes: BTM20_RS00490 [WP_021876721.1] or BTM20_RS07075 [WP_079481338.1]

29. calcium transport in/out via proton antiporter (rxn05514_c0), EC 2.A.19.-.-
   Ca2+ [cytosol] + H+ [extracellular space] <-> Ca2+ [extracellular space] + H+ [cytosol]
   Genes: BTM20_RS09680 [WP_079481489.1]

30. chromate transport out via proton antiport (rxn05526_c0), EC 2.A.51.-.-
   chromate [cytosol] + H+ [extracellular space] <-> chromate [extracellular space] + H+ [cytosol]
   Genes: BTM20_RS01395 [WP_021876984.1] or BTM20_RS01400 [WP_021876985.1]

31. oligopeptide-transporting ATPase (rxn05539_c0), EC 3.6.3.23, 3.A.1.5.-
   Cys-Gly [extracellular space] + H2O [cytosol] + ATP [cytosol] -> Cys-Gly [cytosol] + ADP [cytosol] + Phosphate [cytosol] + H+ [cytosol]
   Genes: BTM20_RS12515 [WP_021874490.1]

32. oligopeptide-transporting ATPase (rxn05535_c0), EC 3.6.3.23, 3.A.1.5.-
   Gly-Met [extracellular space] + H2O [cytosol] + ATP [cytosol] -> Gly-Met [cytosol] + ADP [cytosol] + Phosphate [cytosol] + H+ [cytosol]
   Genes: BTM20_RS12515 [WP_021874490.1]

33. phosphate-transporting ATPase (rxn05145_c0), EC 3.6.3.27, 3.A.1.7.-, 7.3.2.1
   Phosphate [extracellular space] + H2O [cytosol] + ATP [cytosol] -> ADP [cytosol] + 2 Phosphate [cytosol] + H+ [cytosol]
   Genes: pstB [WP_021875500.1] or BTM20_RS02475 [WP_021874706.1] or BTM20_RS04130 [WP_021875031.1] or WP_021875634.1 or pstA [WP_021875499.1] or pstC [WP_021875498.1] or BTM20_RS06470 [WP_021875497.1]

34. nonpolar-amino-acid-transporting ATPase (rxn05219_c0), EC 3.6.3.22
   L-Methionine [extracellular space] + H2O [cytosol] + ATP [cytosol] -> L-Methionine [cytosol] + ADP [cytosol] + Phosphate [cytosol] + H+ [cytosol]
   Genes: BTM20_RS10800 [WP_021876353.1] or (BTM20_RS10795 [WP_021876352.1] and BTM20_RS10790 [WP_021876351.1])

35. zinc transport via ABC system (rxn05150_c0), EC 3.A.1.15.-, 7.2.2.s
   Zn2+ [extracellular space] + H2O [cytosol] + ATP [cytosol] -> Zn2+ [cytosol] + ADP [cytosol] + Phosphate [cytosol] + H+ [cytosol]
   Genes: BTM20_RS04775 [WP_021875162.1] or BTM20_RS11815 [WP_021876553.1] or BTM20_RS04770 [WP_079481213.1]

36. oligopeptide-transporting ATPase (rxn05533_c0), EC 3.6.3.23, 3.A.1.5.-
   ala-L-asp-L [extracellular space] + H2O [cytosol] + ATP [cytosol] -> ala-L-asp-L [cytosol] + ADP [cytosol] + Phosphate [cytosol] + H+ [cytosol]
   Genes: BTM20_RS12515 [WP_021874490.1]

37. Transport of deoxycytidine, extracellular (rxn05205_c0)
   Deoxycytidine [extracellular space] + H+ [extracellular space] <-> H+ [cytosol] + Deoxycytidine [cytosol]
   Genes: BTM20_RS11125 [WP_079481575.1]

38. Gly-Phe ABC transporters (rxn12850_c0), EC 3.A.1.5.-
   Gly-Phe [extracellular space] + H2O [cytosol] + ATP [cytosol] -> ADP [cytosol] + Phosphate [cytosol] + H+ [cytosol] + Gly-Phe [cytosol]
   Genes: BTM20_RS12515 [WP_021874490.1]

39. spermidine transport via ABC system (rxn05175_c0), EC 3.6.3.31
   Spermidine [extracellular space] + H2O [cytosol] + ATP [cytosol] -> Spermidine [cytosol] + ADP [cytosol] + Phosphate [cytosol] + H+ [cytosol]
   Genes: potA [WP_021875319.1] or BTM20_RS05555 [WP_096145400.1] or BTM20_RS04535 [WP_021875114.1] or BTM20_RS05565 [WP_096145399.1] or BTM20_RS05560 [WP_079481254.1]

40. D-methionine transport via ABC system (rxn05183_c0), EC 7.4.2.j
   D-Methionine [extracellular space] + H2O [cytosol] + ATP [cytosol] -> D-Methionine [cytosol] + ADP [cytosol] + Phosphate [cytosol] + H+ [cytosol]
   Genes: BTM20_RS10795 [WP_021876352.1] and BTM20_RS10790 [WP_021876351.1]

41. Aspartate-H+ symport (rxn05217_c0)
   L-Aspartate [extracellular space] + H+ [extracellular space] <-> L-Aspartate [cytosol] + H+ [cytosol]
   Genes: BTM20_RS00490 [WP_021876721.1] or BTM20_RS07075 [WP_079481338.1]

42. L-alanine transport in via proton symport (rxn05496_c0)
   L-Alanine [extracellular space] + H+ [extracellular space] <-> L-Alanine [cytosol] + H+ [cytosol]
   Genes: BTM20_RS09060 [WP_079481454.1]

43. Alanine-Sodium symporter (rxn05215_c0)
   L-Alanine [extracellular space] + Na+ [extracellular space] <-> L-Alanine [cytosol] + Na+ [cytosol]
   Genes: BTM20_RS09060 [WP_079481454.1]

44. Butyro-betaine ABC transport (rxn05193_c0)
   Butyro-betaine [extracellular space] + H2O [cytosol] + ATP [cytosol] -> Butyro-betaine [cytosol] + ADP [cytosol] + Phosphate [cytosol] + H+ [cytosol]
   Genes: BTM20_RS02265 [WP_021874569.1] and BTM20_RS02265 [WP_021874569.1]

45. Gly-Cys ABC transporters (rxn12848_c0), EC 3.A.1.5.-
   Gly-Cys [extracellular space] + H2O [cytosol] + ATP [cytosol] -> ADP [cytosol] + Phosphate [cytosol] + H+ [cytosol] + Gly-Cys [cytosol]
   Genes: BTM20_RS12515 [WP_021874490.1] or BTM20_RS08570 [WP_021875913.1] or BTM20_RS08565 [WP_021875912.1]

46. putrescine transport via ABC system (rxn05163_c0), EC 3.6.3.31
   H2O [cytosol] + ATP [cytosol] + Putrescine [extracellular space] -> ADP [cytosol] + Phosphate [cytosol] + H+ [cytosol] + Putrescine [cytosol]
   Genes: BTM20_RS05560 [WP_079481254.1] or potA [WP_021875319.1] or BTM20_RS05555 [WP_096145400.1] or BTM20_RS04535 [WP_021875114.1] or BTM20_RS05565 [WP_096145399.1]

47. oligopeptide-transporting ATPase (rxn05547_c0), EC 3.6.3.23, 3.A.1.5.-
   Gly-Gln [extracellular space] + H2O [cytosol] + ATP [cytosol] -> ADP [cytosol] + Phosphate [cytosol] + H+ [cytosol] + Gly-Gln [cytosol]
   Genes: BTM20_RS12515 [WP_021874490.1]

48. riboflavin transport in via proton symport (rxn05645_c0)
   Riboflavin [extracellular space] + H+ [extracellular space] <-> H+ [cytosol] + Riboflavin [cytosol]
   Genes: BTM20_RS11920 [WP_079481626.1]

49. ATP phosphohydrolase (disaccharide-importing) (rxn05608_c0), EC 3.6.3.18
   Amylotriose [extracellular space] + H2O [cytosol] + ATP [cytosol] -> Amylotriose [cytosol] + ADP [cytosol] + Phosphate [cytosol] + H+ [cytosol]
   Genes: BTM20_RS03750 [WP_021874955.1]

50. D-alanine transport via proton symport (rxn05494_c0), EC 2.A.3.1.-
   D-Alanine [extracellular space] + H+ [extracellular space] <-> H+ [cytosol] + D-Alanine [cytosol]
   Genes: BTM20_RS09060 [WP_079481454.1]

51. iron (II) transport via diffusion (extracellular to periplasm) (rxn08475_c0)
   Fe2+ [cytosol] <-> Fe2+ [extracellular space]
   Genes: feoB [WP_021875420.1] or feoB [WP_021876684.1]

52. Maltose-ABC transport (rxn05170_c0), EC 3.6.3.18, 3.6.3.19, 3.A.1.1.-
   H2O [cytosol] + ATP [cytosol] + Maltose [extracellular space] -> ADP [cytosol] + Phosphate [cytosol] + H+ [cytosol] + Maltose [cytosol]
   Genes: BTM20_RS03750 [WP_021874955.1] or BTM20_RS02665 [WP_021874742.1] or WP_079481713.1 or WP_021874743.1 or BTM20_RS01505 [WP_021877032.1]

53. L-lysine transport in via proton symport (periplasm) (rxn08854_c0)
   L-Lysine [extracellular space] + H+ [extracellular space] <-> L-Lysine [cytosol] + H+ [cytosol]
   Genes: BTM20_RS01545 [WP_021877023.1]

54. Glycine betaine transport via ABC system (rxn05181_c0), EC 3.A.1.12.-
   BET [extracellular space] + H2O [cytosol] + ATP [cytosol] -> BET [cytosol] + ADP [cytosol] + Phosphate [cytosol] + H+ [cytosol]
   Genes: BTM20_RS02265 [WP_021874569.1] and BTM20_RS02265 [WP_021874569.1]

55. Glycine betaine transport via proton symport, reversible (rxn05579_c0), EC 2.A.1.6.-
   H+ [extracellular space] + BET [extracellular space] <-> H+ [cytosol] + BET [cytosol]
   Genes: BTM20_RS09695 [WP_021876140.1]

56. L-tryptophan transport in via proton symport (rxn05663_c0), EC 2.A.3.1.-
   L-Tryptophan [extracellular space] + H+ [extracellular space] <-> L-Tryptophan [cytosol] + H+ [cytosol]
   Genes: BTM20_RS04685 [WP_021875145.1]

57. Gly-Try ABC transporters (rxn12851_c0), EC 3.A.1.5.-
   Gly-Tyr [extracellular space] + H2O [cytosol] + ATP [cytosol] -> ADP [cytosol] + Phosphate [cytosol] + H+ [cytosol] + Gly-Tyr [cytosol]
   Genes: BTM20_RS12515 [WP_021874490.1]

58. Proton sodium antiport (rxn05209_c0)
   H+ [cytosol] + Na+ [extracellular space] <-> H+ [extracellular space] + Na+ [cytosol]
   Genes: BTM20_RS09680 [WP_079481489.1] or BTM20_RS08680 [WP_021875937.1] or BTM20_RS00505 [WP_079481011.1] or BTM20_RS00505 [WP_079481011.1]

59. Nitrate reductase (Menaquinol-8) (periplasm) (rxn09003_c0)
   2 H+ [cytosol] + Nitrate [cytosol] + Menaquinol 8 [cytosol] <-> H2O [cytosol] + 2 H+ [extracellular space] + Nitrite [cytosol] + Menaquinone 8 [cytosol]
   Genes: WP_021875749.1

60. Nitrate reductase cytochrome-c type (2 protons translocated) (rxn14427_c0)
   Cytochrome-C-red [cytosol] + 3 H+ [extracellular space] + Nitrate [cytosol] <-> Cytochrome-C-ox [cytosol] + H2O [cytosol] + Nitrite [cytosol]
   Genes: WP_021875749.1

61. Nitrate reductase (Ubiquinol-8) (periplasm) (rxn09001_c0), EC 1.7.99.4
   2 H+ [cytosol] + Nitrate [cytosol] + Ubiquinol-8 [cytosol] -> H2O [cytosol] + 2 H+ [extracellular space] + Nitrite [cytosol] + Ubiquinone-8 [cytosol]
   Genes: WP_021875749.1

62. arsenobetaine transport in via ABC system (rxn05504_c0)
   H2O [cytosol] + ATP [cytosol] + ARSENOBETAINE [extracellular space] -> ADP [cytosol] + Phosphate [cytosol] + H+ [cytosol] + ARSENOBETAINE [cytosol]
   Genes: BTM20_RS02265 [WP_021874569.1] and BTM20_RS02265 [WP_021874569.1]

63. L-methionine S-oxide transport via ABC system (rxn05613_c0)
   L-Methionine S-oxide [extracellular space] + H2O [cytosol] + ATP [cytosol] -> L-Methionine S-oxide [cytosol] + ADP [cytosol] + Phosphate [cytosol] + H+ [cytosol]
   Genes: BTM20_RS10795 [WP_021876352.1] and BTM20_RS10790 [WP_021876351.1]

64. Mercury (Hg+2) ABC transporter (periplasm) (rxn08715_c0)
   Hg2+ [cytosol] + H2O [cytosol] + ATP [cytosol] -> Hg2+ [extracellular space] + ADP [cytosol] + Phosphate [cytosol] + H+ [cytosol]
   Genes: BTM20_RS12700 [WP_021874528.1] or BTM20_RS04110 [WP_079481169.1]

65. oligopeptide-transporting ATPase (rxn05544_c0), EC 3.6.3.23, 3.A.1.5.-
   Ala-Leu [extracellular space] + H2O [cytosol] + ATP [cytosol] -> ADP [cytosol] + Phosphate [cytosol] + H+ [cytosol] + Ala-Leu [cytosol]
   Genes: BTM20_RS12515 [WP_021874490.1]

66. ethanolamine transport in/out via proton symport (rxn05551_c0), EC 2.A.3.5.-
   Aminoethanol [extracellular space] + H+ [extracellular space] <-> H+ [cytosol] + Aminoethanol [cytosol]
   Genes: eutH [WP_021876633.1]

67. oligopeptide-transporting ATPase (rxn05537_c0), EC 3.6.3.23
   gly-asp-L [extracellular space] + H2O [cytosol] + ATP [cytosol] -> ADP [cytosol] + Phosphate [cytosol] + H+ [cytosol] + gly-asp-L [cytosol]
   Genes: BTM20_RS12515 [WP_021874490.1]

68. phosphate transport in/out via three Na+ symporter (rxn05313_c0), EC 2.A.58.-.-
   Phosphate [extracellular space] + 3 Na+ [extracellular space] <-> Phosphate [cytosol] + 3 Na+ [cytosol]
   Genes: BTM20_RS01345 [WP_079481056.1]

69. monosaccharide-transporting ATPase (rxn05160_c0), EC 3.6.3.17
   D-Ribose [extracellular space] + H2O [cytosol] + ATP [cytosol] -> ADP [cytosol] + Phosphate [cytosol] + H+ [cytosol] + D-Ribose [cytosol]
   Genes: rbsB [WP_079481178.1] or rbsD [WP_021875045.1] or BTM20_RS04220 [WP_079481177.1] or BTM20_RS04215 [WP_079481176.1]

70. Hypoxanthine ion-coupled transport (rxn05201_c0)
   HYXN [extracellular space] + H+ [extracellular space] <-> H+ [cytosol] + HYXN [cytosol]
   Genes: BTM20_RS07005 [WP_021875601.1]

71. Crotono-betaine ABC transport (rxn05192_c0)
   crotonobetaine [extracellular space] + H2O [cytosol] + ATP [cytosol] -> crotonobetaine [cytosol] + ADP [cytosol] + Phosphate [cytosol] + H+ [cytosol]
   Genes: BTM20_RS02265 [WP_021874569.1] and BTM20_RS02265 [WP_021874569.1]

72. Dipeptide transport via ABC system (gly-pro-L) (rxn05538_c0), EC 3.A.1.5.-
   gly-pro-L [extracellular space] + H2O [cytosol] + ATP [cytosol] -> ADP [cytosol] + Phosphate [cytosol] + H+ [cytosol] + gly-pro-L [cytosol]
   Genes: BTM20_RS12515 [WP_021874490.1]

73. sulfate transport in via proton symport (rxn05651_c0), EC 2.A.53.-.-
   Sulfate [extracellular space] + H+ [extracellular space] <-> Sulfate [cytosol] + H+ [cytosol]
   Genes: BTM20_RS03155 [WP_079481108.1] or BTM20_RS02305 [WP_021874563.1]

74. maltohexaose transport via ABC system (periplasm) (rxn08869_c0)
   Maltohexaose [extracellular space] + H2O [cytosol] + ATP [cytosol] -> ADP [cytosol] + Phosphate [cytosol] + H+ [cytosol] + Maltohexaose [cytosol]
   Genes: BTM20_RS03750 [WP_021874955.1]

75. Gly-Leu ABC transporters (rxn12849_c0), EC 3.A.1.5.-
   Gly-Leu [extracellular space] + H2O [cytosol] + ATP [cytosol] -> ADP [cytosol] + Phosphate [cytosol] + H+ [cytosol] + Gly-Leu [cytosol]
   Genes: BTM20_RS12515 [WP_021874490.1]

76. Biotin ABC transporter (rxn05223_c0)
   BIOT [extracellular space] + H2O [cytosol] + ATP [cytosol] -> ADP [cytosol] + Phosphate [cytosol] + H+ [cytosol] + BIOT [cytosol]
   Genes: BTM20_RS01520 [WP_021877028.1]

77. Vitamin ABC transport (rxn05187_c0)
   Vitamin B12 [extracellular space] + H2O [cytosol] + ATP [cytosol] -> Vitamin B12 [cytosol] + ADP [cytosol] + Phosphate [cytosol] + H+ [cytosol]
   Genes: BTM20_RS09805 [WP_079481497.1] or BTM20_RS09815 [WP_021876162.1] or BTM20_RS09810 [WP_079481498.1]

78. Dipeptide transport via ABC system (gly-glu) (rxn05534_c0)
   gly-glu-L [extracellular space] + H2O [cytosol] + ATP [cytosol] -> ADP [cytosol] + Phosphate [cytosol] + H+ [cytosol] + gly-glu-L [cytosol]
   Genes: BTM20_RS12515 [WP_021874490.1]

79. oligopeptide-transporting ATPase (rxn05540_c0), EC 3.6.3.23, 3.A.1.5.-
   Ala-Gln [extracellular space] + H2O [cytosol] + ATP [cytosol] -> ADP [cytosol] + Phosphate [cytosol] + H+ [cytosol] + Ala-Gln [cytosol]
   Genes: BTM20_RS12515 [WP_021874490.1]

80. Uracil permease (rxn05197_c0), EC 2.A.40.-.-
   Uracil [extracellular space] + H+ [extracellular space] <-> H+ [cytosol] + Uracil [cytosol]
   Genes: WP_131431593.1

81. Dipeptide transport via ABC system (met-ala) (rxn05536_c0), EC 3.A.1.5.-
   met-L-ala-L [extracellular space] + H2O [cytosol] + ATP [cytosol] -> ADP [cytosol] + Phosphate [cytosol] + H+ [cytosol] + met-L-ala-L [cytosol]
   Genes: BTM20_RS12515 [WP_021874490.1]

82. Dipeptide transport via ABC system (gly-asn) (rxn05546_c0), EC 3.A.1.5.-
   gly-asn-L [extracellular space] + H2O [cytosol] + ATP [cytosol] -> gly-asn-L [cytosol] + ADP [cytosol] + Phosphate [cytosol] + H+ [cytosol]
   Genes: BTM20_RS12515 [WP_021874490.1]

83. Potassium uptake (rxn05206_c0), EC 1.A.1.-.-
   K+ [extracellular space] <-> K+ [cytosol]
   Genes: BTM20_RS13395 [WP_079481742.1]

84. oligopeptide-transporting ATPase (rxn05543_c0), EC 3.6.3.23, 3.A.1.5.-
   Ala-His [extracellular space] + H2O [cytosol] + ATP [cytosol] -> ADP [cytosol] + Phosphate [cytosol] + H+ [cytosol] + Ala-His [cytosol]
   Genes: BTM20_RS12515 [WP_021874490.1]

85. Adenosylcobalamin transport via ABC system (periplasm) (rxn08070_c0), EC 3.6.3.33
   Calomide [extracellular space] + H2O [cytosol] + ATP [cytosol] -> ADP [cytosol] + Phosphate [cytosol] + H+ [cytosol] + Calomide [cytosol]
   Genes: BTM20_RS09815 [WP_021876162.1] or BTM20_RS09810 [WP_079481498.1] or BTM20_RS09805 [WP_079481497.1]

86. Chloride/proton antiport (rxn08233_c0)
   2 Cl- [extracellular space] + H+ [cytosol] <-> 2 Cl- [cytosol] + H+ [extracellular space]
   Genes: BTM20_RS07860 [WP_079481386.1]

87. H2Ot5 (rxn05319_c0)
   H2O [cytosol] -> H2O [extracellular space]

88. ATP phosphohydrolase (ferric-ion-transporting) (rxn05195_c0), EC 3.6.3.30, 7.2.2.e
   fe3 [extracellular space] + H2O [cytosol] + ATP [cytosol] -> fe3 [cytosol] + ADP [cytosol] + Phosphate [cytosol] + H+ [cytosol]

89. O2 transport via diffusion (rxn05468_c0)
   O2 [extracellular space] <-> O2 [cytosol]

90. CO2 transporter via diffusion (rxn05467_c0)
   CO2 [extracellular space] <-> CO2 [cytosol]

91. Dephospho-CoA transporter (rxn13781_c0)
   2 H+ [extracellular space] + Dephospho-CoA [extracellular space] -> 2 H+ [cytosol] + Dephospho-CoA [cytosol]

92. Branched chain amino acid:H+ symporter (Isoleucine) (rxn05244_c0)
   H+ [extracellular space] + L-Isoleucine [extracellular space] -> H+ [cytosol] + L-Isoleucine [cytosol]

93. Heme transport via ABC system (rxn05148_c0)
   H2O [cytosol] + ATP [cytosol] + Heme [extracellular space] -> ADP [cytosol] + Phosphate [cytosol] + Heme [cytosol] + H+ [cytosol]

94. Thiamine transporter (rxn09657_c0)
   H+ [extracellular space] + Thiamin [extracellular space] -> H+ [cytosol] + Thiamin [cytosol]

95. manganese transport in via proton symport (rxn05618_c0), EC 2.A.55.-.-
   Mn2+ [extracellular space] + H+ [extracellular space] -> Mn2+ [cytosol] + H+ [cytosol]

96. L-valine transport in via proton symport (rxn05669_c0)
   H+ [extracellular space] + L-Valine [extracellular space] -> H+ [cytosol] + L-Valine [cytosol]

97. 1,2 diacylglycerol transport via flipping (periplasm to cytoplasm, n-C18:0) (rxn07917_c0)
   1,2-Diacyl-sn-glycerol dioctadecanoyl [extracellular space] -> 1,2-Diacyl-sn-glycerol dioctadecanoyl [cytosol]

98. TRANS-RXNBWI-115525 (rxn29260_c0)
   H+ [cytosol] + fe3 [extracellular space] -> H+ [extracellular space] + fe3 [cytosol]

99. Copper transport via ABC system (rxn10481_c0)
   Cu2+ [extracellular space] + H2O [cytosol] + ATP [cytosol] -> Cu2+ [cytosol] + ADP [cytosol] + Phosphate [cytosol] + H+ [cytosol]
   Genes: BTM20_RS12700 [WP_021874528.1] or BTM20_RS04110 [WP_079481169.1]

100. Copper-transporting ATPase (rxn05528_c0), EC 3.6.3.-, 3.6.3.4, 3.A.3.-.-
   H2O [cytosol] + ATP [cytosol] + Cu2+ [cytosol] -> ADP [cytosol] + Phosphate [cytosol] + Cu2+ [extracellular space] + H+ [cytosol]
   Genes: BTM20_RS12700 [WP_021874528.1] or BTM20_RS04110 [WP_079481169.1]

101. Cobalt-ABC transport (rxn05166_c0)
   Co2+ [extracellular space] + H2O [cytosol] + ATP [cytosol] -> ADP [cytosol] + Phosphate [cytosol] + H+ [cytosol] + Co2+ [cytosol]
   Genes: BTM20_RS06140 [WP_021875433.1] or BTM20_RS06145 [WP_021875434.1]

102. cobalt (Co+2) transport via diffusion (extracellular to periplasm) (rxn08241_c0)
   Co2+ [cytosol] <-> Co2+ [extracellular space]
   Genes: BTM20_RS00925 [WP_021876895.1]

103. magnesium transport in/out via permease (no H+) (rxn05616_c0), EC 1.A.35.-.-
   Mg [cytosol] <-> Mg [extracellular space]
   Genes: BTM20_RS00925 [WP_021876895.1]

104. Mg2+-importing ATPase (rxn08924_c0), EC 3.6.3.2, 7.2.2.m
   H2O [cytosol] + ATP [cytosol] + Mg [extracellular space] -> ADP [cytosol] + Phosphate [cytosol] + H+ [cytosol] + Mg [cytosol]

105. magnesium (Mg+2) transport in/out via proton antiport (periplasm) (rxn08921_c0)
   2 H+ [cytosol] + Mg [extracellular space] -> 2 H+ [extracellular space] + Mg [cytosol]

106. cytochrome-aa oxidase (2 protons translocated) (rxn14424_c0)
   cytochrome-aa-red [cytosol] + 0.5 O2 [cytosol] + 4 H+ [cytosol] -> cytochrome-aa-ox [cytosol] + H2O [cytosol] + 2 H+ [extracellular space]

107. cytochrome-aa reductase (menaquinol: 2 protons) (rxn14423_c0)
   Menaquinol 8 [cytosol] + cytochrome-aa-ox [cytosol] -> 2 H+ [extracellular space] + Menaquinone 8 [cytosol] + cytochrome-aa-red [cytosol]